Biotin metabolism in Methanococcus maripaludis (strain C6 / ATCC BAA-1332)
Subsystem of Path2Models BMID000000140729, a genome-scale metabolic model of Methanococcus maripaludis (strain C6 / ATCC BAA-1332). It holds 8 reactions and 10 genes.
The model assigns no subsystems; reactions are grouped by the KEGG pathway of their KEGG reaction, so a group may be only a fragment of its pathway. Arrows are two-way because the pipeline did not curate directions.

reaction | equation | compartment | EC | gene rule | PMID
MNXR48741_i: Biotinyl-5'-AMP:apo-[carboxylase] ligase (AMP-forming) | H(+) + AMP + Holo-[carboxylase] <-> biotinyl-5'-AMP + Apo-[carboxylase] | intracellular | 6.3.4.10, 6.3.4.11, 6.3.4.15, 6.3.4.9 | MmarC6_0833 | -
MNXR934_i: biotin:CoA ligase (AMP-forming) | H(+) + ATP + biotin <-> diphosphate(3-) + biotinyl-5'-AMP | intracellular | 6.2.1.11, 6.3.4.10, 6.3.4.11, 6.3.4.15, 6.3.4.9 | MmarC6_0833 | -
MNXR1141_i: 6-Carboxyhyxanoate:CoA ligase (AMP-forming) | diphosphate(3-) + AMP + pimeloyl-CoA(5-) <-> CoA + pimelate(2-) + ATP | intracellular | 6.2.1.14 | MmarC6_1095 or MetaCyc_GHN2_1130_MONOMER | -
MNXR59220_i: dethiobiotin:sulfur sulfurtransferase | 2 H(+) + dethiobiotin(1-) + 2 S-adenosyl-L-methionine + 2 e(-) + a sulfur acceptor <-> biotin + 2 5'-deoxyadenosine + 2 L-methionine zwitterion | intracellular | 2.8.1.6 | MmarC6_0826 or MmarC6_1435 | -
MNXR1455_i: 7,8-Diaminononanoate:carbon-dioxide cyclo-ligase | 3 H(+) + dethiobiotin(1-) + ADP + phosphate <-> 7,8-diaminononanoate cation + CO(2) + ATP | intracellular | 6.3.3.3 | MmarC6_1097 or MetaCyc_GHN2_1132_MONOMER | -
MNXR733_i: 6-Carboxyhexanoyl-CoA:L-alanine C-carboxyhexanoyltransferase (decarboxylating) | H(+) + L-alanine zwitterion + pimeloyl-CoA(5-) <-> 8-amino-7-oxononanoic acid zwitterion + CoA + CO(2) | intracellular | 2.3.1.47 | MmarC6_1096 or MetaCyc_GHN2_1131_MONOMER | -
MNXR700_i: S-Adenosyl-L-methionine:8-amino-7-oxononanoate aminotransferase | 8-amino-7-oxononanoic acid zwitterion + S-adenosyl-L-methionine <-> 7,8-diaminononanoate cation + S-adenosyl-4-methylthio-2-oxobutanoate | intracellular | 2.6.1.62 | MmarC6_1791 | -
MNXR61376_i: RXN-11484.c | 8-amino-7-oxononanoic acid zwitterion + CO(2) + holo-[acyl-carrier protein] <-> Pimelyl-[acyl-carrier protein] + L-alanine zwitterion | intracellular | 2.3.1.47 | MmarC6_1096 | -